One subsystem of Post-synaptic neuron GSMM (SchroederLabWSU/ecMMU1868-TPS), a genome-scale metabolic model of Mus musculus: 119 reactions and 43 genes.

- Beta-Carotene + Oxygen + 177400 prot_Q9JJS6 -> 2 Retinal in the cytoplasm. Beta-Carotene dioxygenase (EC 1.13.11.63, 1.14.99.36), encoded by Bco1.
- 0.910841 prot_standard + Retinal -> 13-Cis-Retinal in the cytoplasm. HMR 6672 (reversible), no gene assigned.
- 0.910841 prot_standard + 13-Cis-Retinal -> Retinal in the cytoplasm. HMR 6672, no gene assigned.
- H2O + NAD+ + 0.910841 prot_standard + Retinal -> 2 H+ + NADH + All-Trans-Retinoate in the cytoplasm. Retinal dehydrogenase (EC 1.2.1.36), no gene assigned.
- Oxygen + 0.910841 prot_standard + 2 All-Trans-Retinoate -> 2 4-Oxo-13-Cis-Retinoate in the cytoplasm. 4-oxo-retinoic acid formation (oxidation), no gene assigned.
- 4-Oxo-13-Cis-Retinoate + 0.910841 prot_standard -> 13-Cis-Oxo-Retinoic Acid in the cytoplasm. 13-cis-4-oxo-retinoic acid isomerase, no gene assigned.
- 13-Cis-Oxo-Retinoic Acid + 0.910841 prot_standard -> 4-Oxo-13-Cis-Retinoate in the cytoplasm. 13-cis-4-oxo-retinoic acid isomerase (reversible), no gene assigned.
- H+ + NADPH + Oxygen + 0.910841 prot_standard + All-Trans-Retinoate -> H2O + 4 Hydroxy Retinoic Acid + NADP+ in the cytoplasm. Retinoic acid hydroxylation (P450) (EC 1.14.14.1), no gene assigned.
- 0.00263306 prot_D3YX76 + All-Trans-Retinoate -> 13-Cis-Retinoate in the cytoplasm. 13-cis-retinoic acid isomerase, encoded by Gstm2.
- 2 13-Cis-Retinoate + Oxygen + 0.910841 prot_standard -> 2 13-Cis-Oxo-Retinoic Acid in the cytoplasm. 13-cis-4-oxo-retinoic acid formation (oxidation), no gene assigned.
- 13-Cis-Retinoate + 0.00263306 prot_D3YX76 -> All-Trans-Retinoate in the cytoplasm. 13-cis-retinoic acid isomerase (reversible), encoded by Gstm2.
- 0.910841 prot_standard + All-Trans-Retinoate -> 9-Cis-Retinoate in the cytoplasm. RE2658, no gene assigned.
- 9-Cis-Retinoate + 0.910841 prot_standard -> All-Trans-Retinoate in the cytoplasm. RE2658 (reversible), no gene assigned.
- 13-Cis-Retinoate + 0.0116487 prot_Q63886 + Uridine-5'-Diphosphate-Glucuronate -> 13-Cis-Retinoyl Glucuronide + Uridine Diphosphate in the cytoplasm. Glucuronosyltransferase, encoded by Ugt1a1.
- H2O + NADP+ + 0.910841 prot_standard + Retinal -> 2 H+ + NADPH + All-Trans-Retinoate in the cytoplasm. Retinal dehydrogenase (NADPH), no gene assigned.
- 0.910841 prot_standard + Retinal -> 11-Cis-Retinal in the cytoplasm. Retinal isomerase (11-cis) (EC 5.2.1.3), no gene assigned.
- 0.910841 prot_standard + 11-Cis-Retinal -> Retinal in the cytoplasm. Retinal isomerase (11-cis) (reversible) (EC 5.2.1.3), no gene assigned.
- 0.910841 prot_standard + Retinal -> All-Trans-Retinal in the cytoplasm. Retinal isomerase (9-cis), no gene assigned.
- 0.910841 prot_standard + All-Trans-Retinal -> Retinal in the cytoplasm. Retinal isomerase (9-cis) (reversible), no gene assigned.
- H+ + NADH + 0.0469019 prot_D3YWG0 + Retinal -> NAD+ + Retinol in the cytoplasm. Retinol dehydrogenase (all-trans) (reversible) (EC 1.1.1.1, 1.1.1.105), encoded by Rdh5.
- 0.0001 Phosphatidylcholine + 0.17753 prot_B2RUR5 + Retinol -> 0.0001 Lysophosphatidylcholine pool, average acyl composition + 0.0001 Fatty Acid Retinol in the cytoplasm. Lecithin retinol acyltransferase, encoded by Lrat.
- H2O + 0.910841 prot_standard + 0.0001 Fatty Acid Retinol -> 0.0001 Total fatty acid + H+ + Retinol in the cytoplasm. Retinyl ester hydrolase, no gene assigned.
- NAD+ + 0.0263883 prot_D3YWG0 + Retinol -> H+ + NADH + Retinal in the cytoplasm. Retinol dehydrogenase (all-trans) (EC 1.1.1.1, 1.1.1.105), encoded by Rdh5.
- H+ + NADH + 495.278 prot_O88451 + Retinal -> NAD+ + Retinol in the cytoplasm. Retinol dehydrogenase (all-trans) (reversible) (EC 1.1.1.1, 1.1.1.105), encoded by Rdh7.
- NAD+ + 495.278 prot_O88451 + Retinol -> H+ + NADH + Retinal in the cytoplasm. Retinol dehydrogenase (all-trans) (EC 1.1.1.1, 1.1.1.105), encoded by Rdh7.
- H+ + NADH + 1.69059 prot_G5E8H9 + Retinal -> NAD+ + Retinol in the cytoplasm. Retinol dehydrogenase (all-trans) (reversible) (EC 1.1.1.1, 1.1.1.105), encoded by Rdh19.
- NAD+ + 0.666862 prot_G5E8H9 + Retinol -> H+ + NADH + Retinal in the cytoplasm. Retinol dehydrogenase (all-trans) (EC 1.1.1.1, 1.1.1.105), encoded by Rdh19.
- H+ + NADH + 2.77172 prot_Q76LB8 + Retinal -> NAD+ + Retinol in the cytoplasm. Retinol dehydrogenase (all-trans) (reversible) (EC 1.1.1.1, 1.1.1.105), encoded by Rdh9.
- NAD+ + 0.420186 prot_Q76LB8 + Retinol -> H+ + NADH + Retinal in the cytoplasm. Retinol dehydrogenase (all-trans) (EC 1.1.1.1, 1.1.1.105), encoded by Rdh9.
- H+ + NADH + 1.2686 prot_D6RFQ4 + Retinal -> NAD+ + Retinol in the cytoplasm. Retinol dehydrogenase (all-trans) (reversible) (EC 1.1.1.1, 1.1.1.105), encoded by Rdh16.
- NAD+ + 0.130857 prot_D6RFQ4 + Retinol -> H+ + NADH + Retinal in the cytoplasm. Retinol dehydrogenase (all-trans) (EC 1.1.1.1, 1.1.1.105), encoded by Rdh16.
- H+ + NADH + 2.19482 prot_Q5FW69 + Retinal -> NAD+ + Retinol in the cytoplasm. Retinol dehydrogenase (all-trans) (reversible) (EC 1.1.1.1, 1.1.1.105), encoded by Rdh16f2.
- NAD+ + 1.31421 prot_Q5FW69 + Retinol -> H+ + NADH + Retinal in the cytoplasm. Retinol dehydrogenase (all-trans) (EC 1.1.1.1, 1.1.1.105), encoded by Rdh16f2.
- H+ + NADH + 0.523787 prot_Q8CGV4 + Retinal -> NAD+ + Retinol in the cytoplasm. Retinol dehydrogenase (all-trans) (reversible) (EC 1.1.1.1, 1.1.1.105), encoded by Rdh1.
- NAD+ + 0.336928 prot_Q8CGV4 + Retinol -> H+ + NADH + Retinal in the cytoplasm. Retinol dehydrogenase (all-trans) (EC 1.1.1.1, 1.1.1.105), encoded by Rdh1.
- NADP+ + 35.2546 prot_Q8VCH7 + Retinol -> H+ + NADPH + Retinal in the cytoplasm. Retinol dehydrogenase (all-trans,NADPH) (EC 1.1.1.-, 1.1.1.300), encoded by Rdh10.
- NADP+ + 33.763 prot_Q8CEE7 + Retinol -> H+ + NADPH + Retinal in the cytoplasm. Retinol dehydrogenase (all-trans,NADPH) (EC 1.1.1.-, 1.1.1.300), encoded by Rdh13.
- NADP+ + 31.3778 prot_A0A0R4J1M3 + Retinol -> H+ + NADPH + Retinal in the cytoplasm. Retinol dehydrogenase (all-trans,NADPH) (EC 1.1.1.-, 1.1.1.300), encoded by Rdh12.
- NADP+ + 30.7778 prot_Q9R1R8 + Retinol -> H+ + NADPH + Retinal in the cytoplasm. Retinol dehydrogenase (all-trans,NADPH) (EC 1.1.1.-, 1.1.1.300), encoded by Rdh11.
- NADP+ + 474.903 prot_Q7TQA3 + Retinol -> H+ + NADPH + Retinal in the cytoplasm. Retinol dehydrogenase (all-trans,NADPH) (EC 1.1.1.-, 1.1.1.300), encoded by Sdr16c5.
- NADP+ + 0.616953 prot_Q3UQM5 + Retinol -> H+ + NADPH + Retinal in the cytoplasm. Retinol dehydrogenase (all-trans,NADPH) (EC 1.1.1.-, 1.1.1.300), encoded by Rdh14.
- NADP+ + 6.32321 prot_Q9R092 + Retinol -> H+ + NADPH + Retinal in the cytoplasm. Retinol dehydrogenase (all-trans,NADPH) (EC 1.1.1.-, 1.1.1.300), encoded by Rdh8.
- 0.910841 prot_standard + Retinol -> 11-Cis-Retinol in the cytoplasm. Retinol isomerase (11-cis) (EC 5.2.1.7), no gene assigned.
- NAD+ + 0.0263883 prot_D3YWG0 + 11-Cis-Retinol -> H+ + NADH + 11-Cis-Retinal in the cytoplasm. Retinol dehydrogenase (11-cis,NADH) (EC 1.1.1.315), encoded by Rdh5.
- H+ + NADH + 0.0469019 prot_D3YWG0 + 11-Cis-Retinal -> NAD+ + 11-Cis-Retinol in the cytoplasm. Retinol dehydrogenase (11-cis,NADH) (reversible) (EC 1.1.1.315), encoded by Rdh5.
- NADP+ + 33.763 prot_Q8CEE7 + 11-Cis-Retinol -> H+ + NADPH + 11-Cis-Retinal in the cytoplasm. Retinol dehydrogenase (11-cis,NADPH) (EC 1.1.1.-), encoded by Rdh13.
- NADP+ + 31.3778 prot_A0A0R4J1M3 + 11-Cis-Retinol -> H+ + NADPH + 11-Cis-Retinal in the cytoplasm. Retinol dehydrogenase (11-cis,NADPH) (EC 1.1.1.-), encoded by Rdh12.
- NADP+ + 30.7778 prot_Q9R1R8 + 11-Cis-Retinol -> H+ + NADPH + 11-Cis-Retinal in the cytoplasm. Retinol dehydrogenase (11-cis,NADPH) (EC 1.1.1.-), encoded by Rdh11.
- NADP+ + 0.616953 prot_Q3UQM5 + 11-Cis-Retinol -> H+ + NADPH + 11-Cis-Retinal in the cytoplasm. Retinol dehydrogenase (11-cis,NADPH) (EC 1.1.1.-), encoded by Rdh14.
- NADP+ + 474.903 prot_Q7TQA3 + 11-Cis-Retinol -> H+ + NADPH + 11-Cis-Retinal in the cytoplasm. Retinol dehydrogenase (11-cis,NADPH) (EC 1.1.1.-), encoded by Sdr16c5.
- 0.910841 prot_standard + 11-Cis-Retinol -> Retinol in the cytoplasm. Retinol isomerase (11-cis) (reversible) (EC 5.2.1.7), no gene assigned.
- 0.910841 prot_standard + Retinol -> 9-Cis-Retinol in the cytoplasm. Retinol isomerase (9-cis), no gene assigned.
- NAD+ + 0.0263883 prot_D3YWG0 + 9-Cis-Retinol -> H+ + NADH + All-Trans-Retinal in the cytoplasm. Retinol dehydrogenase (9-cis,NADH) (EC 1.1.1.315), encoded by Rdh5.
- H+ + NADH + 0.0469019 prot_D3YWG0 + All-Trans-Retinal -> NAD+ + 9-Cis-Retinol in the cytoplasm. Retinol dehydrogenase (9-cis,NADH) (reversible) (EC 1.1.1.315), encoded by Rdh5.
- NADP+ + 474.903 prot_Q7TQA3 + 9-Cis-Retinol -> H+ + NADPH + All-Trans-Retinal in the cytoplasm. Retinol dehydrogenase (9-cis,NADPH) (EC 1.1.1.-), encoded by Sdr16c5.
- NADP+ + 33.763 prot_Q8CEE7 + 9-Cis-Retinol -> H+ + NADPH + All-Trans-Retinal in the cytoplasm. Retinol dehydrogenase (9-cis,NADPH) (EC 1.1.1.-), encoded by Rdh13.
- NADP+ + 31.3778 prot_A0A0R4J1M3 + 9-Cis-Retinol -> H+ + NADPH + All-Trans-Retinal in the cytoplasm. Retinol dehydrogenase (9-cis,NADPH) (EC 1.1.1.-), encoded by Rdh12.
- NADP+ + 30.7778 prot_Q9R1R8 + 9-Cis-Retinol -> H+ + NADPH + All-Trans-Retinal in the cytoplasm. Retinol dehydrogenase (9-cis,NADPH) (EC 1.1.1.-), encoded by Rdh11.
- NADP+ + 0.616953 prot_Q3UQM5 + 9-Cis-Retinol -> H+ + NADPH + All-Trans-Retinal in the cytoplasm. Retinol dehydrogenase (9-cis,NADPH) (EC 1.1.1.-), encoded by Rdh14.
- NADP+ + 6.32321 prot_Q9R092 + 9-Cis-Retinol -> H+ + NADPH + All-Trans-Retinal in the cytoplasm. Retinol dehydrogenase (9-cis,NADPH) (EC 1.1.1.-), encoded by Rdh8.
- 0.910841 prot_standard + 9-Cis-Retinol -> Retinol in the cytoplasm. Retinol isomerase (9-cis) (reversible), no gene assigned.
- 0.910841 prot_standard + Retinol -> 13-Cis-Retinol in the cytoplasm. Retinol isomerase (13-cis), no gene assigned.
- NAD+ + 0.0263883 prot_D3YWG0 + 13-Cis-Retinol -> H+ + NADH + 13-Cis-Retinal in the cytoplasm. Retinol dehydrogenase (13-cis,NADH), encoded by Rdh5.
- H2O + NAD+ + 0.910841 prot_standard + 13-Cis-Retinal -> 13-Cis-Retinoate + 2 H+ + NADH in the cytoplasm. Retinal dehydrogenase, no gene assigned.
- H2O + NADP+ + 0.910841 prot_standard + 13-Cis-Retinal -> 13-Cis-Retinoate + 2 H+ + NADPH in the cytoplasm. Retinal dehydrogenase (NADPH), no gene assigned.
- H+ + NADH + 0.0469019 prot_D3YWG0 + 13-Cis-Retinal -> NAD+ + 13-Cis-Retinol in the cytoplasm. Retinol dehydrogenase (13-cis,NADH) (reversible), encoded by Rdh5.
- 0.910841 prot_standard + 13-Cis-Retinol -> Retinol in the cytoplasm. Retinol isomerase (13-cis) (reversible), no gene assigned.
- NADP+ [endoplasmic_reticulum] + 30.7778 prot_Q9R1R8 [cytoplasm] + Retinol [endoplasmic_reticulum] -> H+ [endoplasmic_reticulum] + NADPH [endoplasmic_reticulum] + Retinal [endoplasmic_reticulum]. NADP-Retinol Dehydrogenase, encoded by Rdh11.
- H2O [endoplasmic_reticulum] + NAD+ [endoplasmic_reticulum] + 4.03319 prot_Q62148 [cytoplasm] + Retinal [endoplasmic_reticulum] -> 2 H+ [endoplasmic_reticulum] + NADH [endoplasmic_reticulum] + All-Trans-Retinoate [endoplasmic_reticulum]. Retinal:NAD+ Oxidoreductase, encoded by Aldh1a2.
- 0.910841 prot_standard [cytoplasm] + All-Trans-Retinoate [endoplasmic_reticulum] -> 9-Cis-Retinoate [endoplasmic_reticulum]. RE2658, no gene assigned.
- 9-Cis-Retinoate [endoplasmic_reticulum] + 2 H+ [endoplasmic_reticulum] + NADH [endoplasmic_reticulum] + 0.910841 prot_standard [cytoplasm] -> H2O [endoplasmic_reticulum] + NAD+ [endoplasmic_reticulum] + All-Trans-Retinal [endoplasmic_reticulum]. Retinal Dehydrogenase (reversible), no gene assigned.
- H2O [endoplasmic_reticulum] + NAD+ [endoplasmic_reticulum] + 0.910841 prot_standard [cytoplasm] + All-Trans-Retinal [endoplasmic_reticulum] -> 9-Cis-Retinoate [endoplasmic_reticulum] + 2 H+ [endoplasmic_reticulum] + NADH [endoplasmic_reticulum]. Retinal Dehydrogenase, no gene assigned.
- 9-Cis-Retinoate [endoplasmic_reticulum] + 0.910841 prot_standard [cytoplasm] -> All-Trans-Retinoate [endoplasmic_reticulum]. RE2658 (reversible), no gene assigned.
- 0.910841 prot_standard [cytoplasm] + All-Trans-Retinoate [endoplasmic_reticulum] -> 13-Cis-Retinoate [endoplasmic_reticulum]. RE2659, no gene assigned.
- 13-Cis-Retinoate [endoplasmic_reticulum] + 2 H+ [endoplasmic_reticulum] + NADH [endoplasmic_reticulum] + 0.910841 prot_standard [cytoplasm] -> H2O [endoplasmic_reticulum] + NAD+ [endoplasmic_reticulum] + 13-Cis-Retinal [endoplasmic_reticulum]. Retinal Dehydrogenase (reversible), no gene assigned.
- H2O [endoplasmic_reticulum] + NAD+ [endoplasmic_reticulum] + 0.910841 prot_standard [cytoplasm] + 13-Cis-Retinal [endoplasmic_reticulum] -> 13-Cis-Retinoate [endoplasmic_reticulum] + 2 H+ [endoplasmic_reticulum] + NADH [endoplasmic_reticulum]. Retinal Dehydrogenase, no gene assigned.
- 13-Cis-Retinoate [endoplasmic_reticulum] + 0.910841 prot_standard [cytoplasm] -> All-Trans-Retinoate [endoplasmic_reticulum]. RE2659 (reversible), no gene assigned.
- 2 H+ [endoplasmic_reticulum] + NADH [endoplasmic_reticulum] + 0.910841 prot_standard [cytoplasm] + All-Trans-Retinoate [endoplasmic_reticulum] -> H2O [endoplasmic_reticulum] + NAD+ [endoplasmic_reticulum] + 13-Cis-Retinal [endoplasmic_reticulum]. Retinal Dehydrogenase (reversible), no gene assigned.
- 0.910841 prot_standard [cytoplasm] + 13-Cis-Retinal [endoplasmic_reticulum] -> Retinal [endoplasmic_reticulum]. RE2655 (reversible), no gene assigned.
- H2O [endoplasmic_reticulum] + NAD+ [endoplasmic_reticulum] + 3.87949 prot_P24549 [cytoplasm] + Retinal [endoplasmic_reticulum] -> 2 H+ [endoplasmic_reticulum] + NADH [endoplasmic_reticulum] + All-Trans-Retinoate [endoplasmic_reticulum]. Retinal:NAD+ Oxidoreductase, encoded by Aldh1a1.
- 0.0117232 prot_Q6XL46 [cytoplasm] + All-Trans-Retinoate [endoplasmic_reticulum] + Uridine-5'-Diphosphate-Glucuronate [endoplasmic_reticulum] -> Retinoyl Glucuronide [endoplasmic_reticulum] + Uridine Diphosphate [endoplasmic_reticulum]. UDP-glucuronosyltransferase 1-10 precursor, microsomal (EC 2.4.1.17), encoded by Ugt1a9.
- 0.00440014 prot_D3Z7G0 [cytoplasm] + All-Trans-Retinoate [endoplasmic_reticulum] + Uridine-5'-Diphosphate-Glucuronate [endoplasmic_reticulum] -> Retinoyl Glucuronide [endoplasmic_reticulum] + Uridine Diphosphate [endoplasmic_reticulum]. UDP-glucuronosyltransferase 1-10 precursor, microsomal (EC 2.4.1.17), encoded by Ugt1a10.
- 0.910841 prot_standard [cytoplasm] + Retinal [endoplasmic_reticulum] -> All-Trans-Retinal [endoplasmic_reticulum]. RE2651, no gene assigned.
- 0.910841 prot_standard [cytoplasm] + All-Trans-Retinal [endoplasmic_reticulum] -> Retinal [endoplasmic_reticulum]. RE2651 (reversible), no gene assigned.
- 0.910841 prot_standard [cytoplasm] + Retinal [endoplasmic_reticulum] -> 13-Cis-Retinal [endoplasmic_reticulum]. RE2655, no gene assigned.
- H2O [endoplasmic_reticulum] + NAD+ [endoplasmic_reticulum] + 0.910841 prot_standard [cytoplasm] + 13-Cis-Retinal [endoplasmic_reticulum] -> 2 H+ [endoplasmic_reticulum] + NADH [endoplasmic_reticulum] + All-Trans-Retinoate [endoplasmic_reticulum]. Retinal Dehydrogenase, no gene assigned.
- 13-Cis-Retinoate [endoplasmic_reticulum] + 0.0117232 prot_Q6XL46 [cytoplasm] + Uridine-5'-Diphosphate-Glucuronate [endoplasmic_reticulum] -> 13-Cis-Retinoyl Glucuronide [endoplasmic_reticulum] + Uridine Diphosphate [endoplasmic_reticulum]. UDP-glucuronosyltransferase 1-10 precursor, microsomal (13-cis), encoded by Ugt1a9.
- 13-Cis-Retinoate [endoplasmic_reticulum] + 0.0035425 prot_D3YZE6 [cytoplasm] + Uridine-5'-Diphosphate-Glucuronate [endoplasmic_reticulum] -> 13-Cis-Retinoyl Glucuronide [endoplasmic_reticulum] + Uridine Diphosphate [endoplasmic_reticulum]. UDP-glucuronosyltransferase 1-10 precursor, microsomal (13-cis), encoded by Ugt1a6a.
- 13-Cis-Retinoate [endoplasmic_reticulum] + 17.9435 prot_D6RH94 [cytoplasm] + Uridine-5'-Diphosphate-Glucuronate [endoplasmic_reticulum] -> 13-Cis-Retinoyl Glucuronide [endoplasmic_reticulum] + Uridine Diphosphate [endoplasmic_reticulum]. UDP-glucuronosyltransferase 1-10 precursor, microsomal (13-cis), encoded by Ugt1a7c.
- 13-Cis-Retinoate [endoplasmic_reticulum] + 0.0117348 prot_K9J7B2 [cytoplasm] + Uridine-5'-Diphosphate-Glucuronate [endoplasmic_reticulum] -> 13-Cis-Retinoyl Glucuronide [endoplasmic_reticulum] + Uridine Diphosphate [endoplasmic_reticulum]. UDP-glucuronosyltransferase 1-10 precursor, microsomal (13-cis), encoded by Ugt1a6b.
- 13-Cis-Retinoate [endoplasmic_reticulum] + 0.0116537 prot_B2RT14 [cytoplasm] + Uridine-5'-Diphosphate-Glucuronate [endoplasmic_reticulum] -> 13-Cis-Retinoyl Glucuronide [endoplasmic_reticulum] + Uridine Diphosphate [endoplasmic_reticulum]. UDP-glucuronosyltransferase 1-10 precursor, microsomal (13-cis), encoded by Ugt1a5.
- 13-Cis-Retinoate [endoplasmic_reticulum] + 0.0116948 prot_P70691 [cytoplasm] + Uridine-5'-Diphosphate-Glucuronate [endoplasmic_reticulum] -> 13-Cis-Retinoyl Glucuronide [endoplasmic_reticulum] + Uridine Diphosphate [endoplasmic_reticulum]. UDP-glucuronosyltransferase 1-10 precursor, microsomal (13-cis), encoded by Ugt1a2.
- 13-Cis-Retinoate [endoplasmic_reticulum] + 0.0116487 prot_Q63886 [cytoplasm] + Uridine-5'-Diphosphate-Glucuronate [endoplasmic_reticulum] -> 13-Cis-Retinoyl Glucuronide [endoplasmic_reticulum] + Uridine Diphosphate [endoplasmic_reticulum]. UDP-glucuronosyltransferase 1-10 precursor, microsomal (13-cis), encoded by Ugt1a1.
- 13-Cis-Retinoate [endoplasmic_reticulum] + 0.00440014 prot_D3Z7G0 [cytoplasm] + Uridine-5'-Diphosphate-Glucuronate [endoplasmic_reticulum] -> 13-Cis-Retinoyl Glucuronide [endoplasmic_reticulum] + Uridine Diphosphate [endoplasmic_reticulum]. UDP-glucuronosyltransferase 1-10 precursor, microsomal (13-cis), encoded by Ugt1a10.
- 13-Cis-Retinoate [endoplasmic_reticulum] + 0.01167 prot_Q8R084 [cytoplasm] + Uridine-5'-Diphosphate-Glucuronate [endoplasmic_reticulum] -> 13-Cis-Retinoyl Glucuronide [endoplasmic_reticulum] + Uridine Diphosphate [endoplasmic_reticulum]. UDP-glucuronosyltransferase 1-10 precursor, microsomal (13-cis), encoded by Ugt2b1.
- 13-Cis-Retinoate [endoplasmic_reticulum] + 0.0118198 prot_Q91WH2 [cytoplasm] + Uridine-5'-Diphosphate-Glucuronate [endoplasmic_reticulum] -> 13-Cis-Retinoyl Glucuronide [endoplasmic_reticulum] + Uridine Diphosphate [endoplasmic_reticulum]. UDP-glucuronosyltransferase 1-10 precursor, microsomal (13-cis), encoded by Ugt2b38.
- 13-Cis-Retinoate [endoplasmic_reticulum] + 0.00972736 prot_E9PZ30 [cytoplasm] + Uridine-5'-Diphosphate-Glucuronate [endoplasmic_reticulum] -> 13-Cis-Retinoyl Glucuronide [endoplasmic_reticulum] + Uridine Diphosphate [endoplasmic_reticulum]. UDP-glucuronosyltransferase 1-10 precursor, microsomal (13-cis), encoded by Ugt2b34.
- 13-Cis-Retinoate [endoplasmic_reticulum] + 0.0117978 prot_Q8VCN3 [cytoplasm] + Uridine-5'-Diphosphate-Glucuronate [endoplasmic_reticulum] -> 13-Cis-Retinoyl Glucuronide [endoplasmic_reticulum] + Uridine Diphosphate [endoplasmic_reticulum]. UDP-glucuronosyltransferase 1-10 precursor, microsomal (13-cis), encoded by Ugt2b37.
- 13-Cis-Retinoate [endoplasmic_reticulum] + 0.0118091 prot_Q8K169 [cytoplasm] + Uridine-5'-Diphosphate-Glucuronate [endoplasmic_reticulum] -> 13-Cis-Retinoyl Glucuronide [endoplasmic_reticulum] + Uridine Diphosphate [endoplasmic_reticulum]. UDP-glucuronosyltransferase 1-10 precursor, microsomal (13-cis), encoded by Ugt2b5.
- 13-Cis-Retinoate [endoplasmic_reticulum] + 0.0113713 prot_B7ZP03 [cytoplasm] + Uridine-5'-Diphosphate-Glucuronate [endoplasmic_reticulum] -> 13-Cis-Retinoyl Glucuronide [endoplasmic_reticulum] + Uridine Diphosphate [endoplasmic_reticulum]. UDP-glucuronosyltransferase 1-10 precursor, microsomal (13-cis), encoded by Ugt2b36.
- 13-Cis-Retinoate [endoplasmic_reticulum] + 0.0117464 prot_Q3UEI8 [cytoplasm] + Uridine-5'-Diphosphate-Glucuronate [endoplasmic_reticulum] -> 13-Cis-Retinoyl Glucuronide [endoplasmic_reticulum] + Uridine Diphosphate [endoplasmic_reticulum]. UDP-glucuronosyltransferase 1-10 precursor, microsomal (13-cis), encoded by Ugt2b35.
- NADP+ [endoplasmic_reticulum] + 14.5611 prot_Q148Q4 [cytoplasm] + Retinol [endoplasmic_reticulum] -> H+ [endoplasmic_reticulum] + NADPH [endoplasmic_reticulum] + Retinal [endoplasmic_reticulum]. NADP-Retinol Dehydrogenase, encoded by Dhrs9.
- NADP+ [endoplasmic_reticulum] + 6.32321 prot_Q9R092 [cytoplasm] + Retinol [endoplasmic_reticulum] -> H+ [endoplasmic_reticulum] + NADPH [endoplasmic_reticulum] + Retinal [endoplasmic_reticulum]. NADP-Retinol Dehydrogenase, encoded by Rdh8.
- NADP+ [endoplasmic_reticulum] + 35.2546 prot_Q8VCH7 [cytoplasm] + Retinol [endoplasmic_reticulum] -> H+ [endoplasmic_reticulum] + NADPH [endoplasmic_reticulum] + Retinal [endoplasmic_reticulum]. NADP-Retinol Dehydrogenase, encoded by Rdh10.
- NADP+ [endoplasmic_reticulum] + 31.3778 prot_A0A0R4J1M3 [cytoplasm] + Retinol [endoplasmic_reticulum] -> H+ [endoplasmic_reticulum] + NADPH [endoplasmic_reticulum] + Retinal [endoplasmic_reticulum]. NADP-Retinol Dehydrogenase, encoded by Rdh12.
- NADP+ [endoplasmic_reticulum] + 0.436904 prot_B1ARS9 [cytoplasm] + Retinol [endoplasmic_reticulum] -> H+ [endoplasmic_reticulum] + NADPH [endoplasmic_reticulum] + Retinal [endoplasmic_reticulum]. NADP-Retinol Dehydrogenase, encoded by Dhrs3.
- NAD+ [endoplasmic_reticulum] + 2.38776 prot_Q9R092 [cytoplasm] + Retinol [endoplasmic_reticulum] -> H+ [endoplasmic_reticulum] + NADH [endoplasmic_reticulum] + Retinal [endoplasmic_reticulum]. Alcohol Dehydrogenase, encoded by Hsd17b6.
- NAD+ [endoplasmic_reticulum] + 0.0263883 prot_D3YWG0 [cytoplasm] + Retinol [endoplasmic_reticulum] -> H+ [endoplasmic_reticulum] + NADH [endoplasmic_reticulum] + Retinal [endoplasmic_reticulum]. Alcohol Dehydrogenase, encoded by Rdh5.
- NAD+ [endoplasmic_reticulum] + 29.922 prot_A0A087WS19 [cytoplasm] + Retinol [endoplasmic_reticulum] -> H+ [endoplasmic_reticulum] + NADH [endoplasmic_reticulum] + Retinal [endoplasmic_reticulum]. Alcohol Dehydrogenase, encoded by Adhfe1.
- NAD+ [endoplasmic_reticulum] + 474.903 prot_Q7TQA3 [cytoplasm] + Retinol [endoplasmic_reticulum] -> H+ [endoplasmic_reticulum] + NADH [endoplasmic_reticulum] + Retinal [endoplasmic_reticulum]. Alcohol Dehydrogenase, encoded by Sdr16c5.
- NAD+ [endoplasmic_reticulum] + 2.01884 prot_A0A1D5RMB0 [cytoplasm] + Retinol [endoplasmic_reticulum] -> H+ [endoplasmic_reticulum] + NADH [endoplasmic_reticulum] + Retinal [endoplasmic_reticulum]. Alcohol Dehydrogenase, encoded by Adh6b.
- NAD+ [endoplasmic_reticulum] + 0.149607 prot_E0CXV3 [cytoplasm] + Retinol [endoplasmic_reticulum] -> H+ [endoplasmic_reticulum] + NADH [endoplasmic_reticulum] + Retinal [endoplasmic_reticulum]. Alcohol Dehydrogenase, encoded by Adh1.
- NAD+ [endoplasmic_reticulum] + 100.803 prot_Q3UMM7 [cytoplasm] + Retinol [endoplasmic_reticulum] -> H+ [endoplasmic_reticulum] + NADH [endoplasmic_reticulum] + Retinal [endoplasmic_reticulum]. Alcohol Dehydrogenase, encoded by Adh7.
- NAD+ [endoplasmic_reticulum] + 5.4916 prot_A0A0G2JDX2 [cytoplasm] + Retinol [endoplasmic_reticulum] -> H+ [endoplasmic_reticulum] + NADH [endoplasmic_reticulum] + Retinal [endoplasmic_reticulum]. Alcohol Dehydrogenase, encoded by Adh5.
- NAD+ [endoplasmic_reticulum] + 0.216731 prot_Q496S1 [cytoplasm] + Retinol [endoplasmic_reticulum] -> H+ [endoplasmic_reticulum] + NADH [endoplasmic_reticulum] + Retinal [endoplasmic_reticulum]. Alcohol Dehydrogenase, encoded by Adh4.
- Fatty Acid 9-Cis-Retinol + H2O + 0.910841 prot_standard -> R Total 2 Position + H+ + 9-Cis-Retinol in the cytoplasm. Retinyl ester hydrolase (9-cis), no gene assigned.
- Fatty Acid 9-Cis-Retinol [extracellular] + H2O [extracellular] + 0.910841 prot_standard [cytoplasm] -> R Total 2 Position [extracellular] + H+ [extracellular] + 9-Cis-Retinol [extracellular]. Retinyl ester hydrolase (9-cis), extracellular, no gene assigned.
- Fatty Acid 11-Cis-Retinol + H2O + 0.910841 prot_standard -> R Total 2 Position + H+ + 11-Cis-Retinol in the cytoplasm. Retinyl ester hydrolase (11-cis), no gene assigned.
- Fatty Acid 11-Cis-Retinol [extracellular] + H2O [extracellular] + 0.910841 prot_standard [cytoplasm] -> R Total 2 Position [extracellular] + H+ [extracellular] + 11-Cis-Retinol [extracellular]. Retinyl ester hydrolase (11-cis), extracellular, no gene assigned.

Genes: Bco1, Rdh11, Dhrs9, Rdh8, Rdh10, Rdh12, Dhrs3, Hsd17b6, Rdh5, Adhfe1, Sdr16c5, Adh6b, Adh1, Adh7, Adh5, Adh4, Aldh1a2, Aldh1a1, Lrat, Gstm2, Rdh7, Rdh19, Rdh9, Rdh16, Rdh16f2, Rdh1, Rdh13, Rdh14, Ugt1a1, Ugt1a9, Ugt1a6a, Ugt1a7c, Ugt1a6b, Ugt1a5, Ugt1a2, Ugt1a10, Ugt2b1, Ugt2b38, Ugt2b34, Ugt2b37, Ugt2b5, Ugt2b36, Ugt2b35

Subsystem: Vitamin A metabolism